A KEGG organism pathway
Organism: Pantoea ananatis AJ13355 (Prokaryotes > Bacteria > Enterobacteria > Pantoea)
Derived from the reference map by orthology, which does not show that the pathway is active here.

Reaction sequence 1 (genes listed for only part of it)
(1) Palmitoyl-CoA => trans-Hexadec-2-enoyl-CoA. Palmitoyl-CoA + FAD <=> trans-Hexadec-2-enoyl-CoA + FADH2 (R01279, EC 1.3.99.-). Catalysed by acyl-CoA dehydrogenase: fadE (PAJ_0211).
(2) trans-Hexadec-2-enoyl-CoA <=> (S)-3-Hydroxyhexadecanoyl-CoA. (S)-3-Hydroxyhexadecanoyl-CoA <=> trans-Hexadec-2-enoyl-CoA + H2O (R04738, EC 4.2.1.17). Catalysed by 3-hydroxyacyl-CoA dehydrogenase / enoyl-CoA hydratase / 3-hydroxybutyryl-CoA epimerase: fadJ (PAJ_1982); 3-hydroxyacyl-CoA dehydrogenase / enoyl-CoA hydratase / 3-hydroxybutyryl-CoA epimerase / enoyl-CoA isomerase: fadB (PAJ_3361).
(3) (S)-3-Hydroxyhexadecanoyl-CoA <=> 3-Oxopalmitoyl-CoA. (S)-3-Hydroxyhexadecanoyl-CoA + NAD+ <=> 3-Oxopalmitoyl-CoA + NADH + H+ (R04737, EC 1.1.1.35). Catalysed by 3-hydroxyacyl-CoA dehydrogenase / enoyl-CoA hydratase / 3-hydroxybutyryl-CoA epimerase: fadJ; 3-hydroxyacyl-CoA dehydrogenase / enoyl-CoA hydratase / 3-hydroxybutyryl-CoA epimerase / enoyl-CoA isomerase: fadB.
(4) 3-Oxopalmitoyl-CoA <=> Tetradecanoyl-CoA + Acetyl-CoA. Tetradecanoyl-CoA + Acetyl-CoA <=> CoA + 3-Oxopalmitoyl-CoA (R03991, EC 2.3.1.16). Catalysed by acetyl-CoA acyltransferase: fadI (PAJ_1984), fadA (PAJ_3360).
(5) Tetradecanoyl-CoA => trans-Tetradec-2-enoyl-CoA. Tetradecanoyl-CoA + FAD <=> trans-Tetradec-2-enoyl-CoA + FADH2 (R03990, EC 1.3.99.-). Catalysed by acyl-CoA dehydrogenase: fadE.
(6) trans-Tetradec-2-enoyl-CoA <=> (S)-3-Hydroxytetradecanoyl-CoA. (S)-3-Hydroxytetradecanoyl-CoA <=> trans-Tetradec-2-enoyl-CoA + H2O (R04740, EC 4.2.1.17). Catalysed by 3-hydroxyacyl-CoA dehydrogenase / enoyl-CoA hydratase / 3-hydroxybutyryl-CoA epimerase: fadJ; 3-hydroxyacyl-CoA dehydrogenase / enoyl-CoA hydratase / 3-hydroxybutyryl-CoA epimerase / enoyl-CoA isomerase: fadB.
(7) (S)-3-Hydroxytetradecanoyl-CoA <=> 3-Oxotetradecanoyl-CoA. (S)-3-Hydroxytetradecanoyl-CoA + NAD+ <=> 3-Oxotetradecanoyl-CoA + NADH (R04739, EC 1.1.1.35). Catalysed by 3-hydroxyacyl-CoA dehydrogenase / enoyl-CoA hydratase / 3-hydroxybutyryl-CoA epimerase: fadJ; 3-hydroxyacyl-CoA dehydrogenase / enoyl-CoA hydratase / 3-hydroxybutyryl-CoA epimerase / enoyl-CoA isomerase: fadB.
(8) 3-Oxotetradecanoyl-CoA <=> Lauroyl-CoA + Acetyl-CoA. Lauroyl-CoA + Acetyl-CoA <=> CoA + 3-Oxotetradecanoyl-CoA (R03858, EC 2.3.1.16). Catalysed by acetyl-CoA acyltransferase: fadI, fadA.
(9) Lauroyl-CoA => 2-trans-Dodecenoyl-CoA. Lauroyl-CoA + FAD <=> 2-trans-Dodecenoyl-CoA + FADH2 (R03857, EC 1.3.99.-). Catalysed by acyl-CoA dehydrogenase: fadE.
(10) 2-trans-Dodecenoyl-CoA <=> (S)-3-Hydroxydodecanoyl-CoA. (S)-3-Hydroxydodecanoyl-CoA <=> 2-trans-Dodecenoyl-CoA + H2O (R04170, EC 4.2.1.17). Catalysed by 3-hydroxyacyl-CoA dehydrogenase / enoyl-CoA hydratase / 3-hydroxybutyryl-CoA epimerase: fadJ; 3-hydroxyacyl-CoA dehydrogenase / enoyl-CoA hydratase / 3-hydroxybutyryl-CoA epimerase / enoyl-CoA isomerase: fadB.
(11) (S)-3-Hydroxydodecanoyl-CoA <=> 3-Oxododecanoyl-CoA. (S)-3-Hydroxydodecanoyl-CoA + NAD+ <=> 3-Oxododecanoyl-CoA + NADH + H+ (R04741, EC 1.1.1.35). Catalysed by 3-hydroxyacyl-CoA dehydrogenase / enoyl-CoA hydratase / 3-hydroxybutyryl-CoA epimerase: fadJ; 3-hydroxyacyl-CoA dehydrogenase / enoyl-CoA hydratase / 3-hydroxybutyryl-CoA epimerase / enoyl-CoA isomerase: fadB.
(12) 3-Oxododecanoyl-CoA <=> Decanoyl-CoA + Acetyl-CoA. Decanoyl-CoA + Acetyl-CoA <=> CoA + 3-Oxododecanoyl-CoA (R04742, EC 2.3.1.16). Catalysed by acetyl-CoA acyltransferase: fadI, fadA.
(13) Decanoyl-CoA => trans-Dec-2-enoyl-CoA. Decanoyl-CoA + FAD <=> trans-Dec-2-enoyl-CoA + FADH2 (R04754, EC 1.3.99.-). Catalysed by acyl-CoA dehydrogenase: fadE.
(14) trans-Dec-2-enoyl-CoA <=> (S)-Hydroxydecanoyl-CoA. (S)-Hydroxydecanoyl-CoA <=> trans-Dec-2-enoyl-CoA + H2O (R04744, EC 4.2.1.17). Catalysed by 3-hydroxyacyl-CoA dehydrogenase / enoyl-CoA hydratase / 3-hydroxybutyryl-CoA epimerase: fadJ; 3-hydroxyacyl-CoA dehydrogenase / enoyl-CoA hydratase / 3-hydroxybutyryl-CoA epimerase / enoyl-CoA isomerase: fadB.
(15) (S)-Hydroxydecanoyl-CoA <=> 3-Oxodecanoyl-CoA. Reaction R04743. No gene is listed for this step.
(16) 3-Oxodecanoyl-CoA <=> Octanoyl-CoA + Acetyl-CoA. Octanoyl-CoA + Acetyl-CoA <=> CoA + 3-Oxodecanoyl-CoA (R03778, EC 2.3.1.16). Catalysed by acetyl-CoA acyltransferase: fadI, fadA.
(17) Octanoyl-CoA => trans-Oct-2-enoyl-CoA. Octanoyl-CoA + FAD <=> trans-Oct-2-enoyl-CoA + FADH2 (R03777, EC 1.3.99.-). Catalysed by acyl-CoA dehydrogenase: fadE.
(18) trans-Oct-2-enoyl-CoA <=> (S)-3-Hydroxyoctanoyl-CoA. (S)-3-Hydroxyoctanoyl-CoA <=> trans-Oct-2-enoyl-CoA + H2O (R04746, EC 4.2.1.17). Catalysed by 3-hydroxyacyl-CoA dehydrogenase / enoyl-CoA hydratase / 3-hydroxybutyryl-CoA epimerase: fadJ; 3-hydroxyacyl-CoA dehydrogenase / enoyl-CoA hydratase / 3-hydroxybutyryl-CoA epimerase / enoyl-CoA isomerase: fadB.
(19) (S)-3-Hydroxyoctanoyl-CoA <=> 3-Oxooctanoyl-CoA. (S)-3-Hydroxyoctanoyl-CoA + NAD+ <=> 3-Oxooctanoyl-CoA + NADH + H+ (R04745, EC 1.1.1.35). Catalysed by 3-hydroxyacyl-CoA dehydrogenase / enoyl-CoA hydratase / 3-hydroxybutyryl-CoA epimerase: fadJ; 3-hydroxyacyl-CoA dehydrogenase / enoyl-CoA hydratase / 3-hydroxybutyryl-CoA epimerase / enoyl-CoA isomerase: fadB.
(20) 3-Oxooctanoyl-CoA <=> Hexanoyl-CoA + Acetyl-CoA. Hexanoyl-CoA + Acetyl-CoA <=> CoA + 3-Oxooctanoyl-CoA (R04747, EC 2.3.1.16). Catalysed by acetyl-CoA acyltransferase: fadI, fadA.
(21) Hexanoyl-CoA => trans-Hex-2-enoyl-CoA. Hexanoyl-CoA + FAD <=> trans-Hex-2-enoyl-CoA + FADH2 (R04751, EC 1.3.99.-). Catalysed by acyl-CoA dehydrogenase: fadE.
(22) trans-Hex-2-enoyl-CoA <=> (S)-Hydroxyhexanoyl-CoA. (S)-Hydroxyhexanoyl-CoA <=> trans-Hex-2-enoyl-CoA + H2O (R04749, EC 4.2.1.17). Catalysed by 3-hydroxyacyl-CoA dehydrogenase / enoyl-CoA hydratase / 3-hydroxybutyryl-CoA epimerase: fadJ; 3-hydroxyacyl-CoA dehydrogenase / enoyl-CoA hydratase / 3-hydroxybutyryl-CoA epimerase / enoyl-CoA isomerase: fadB.
(23) (S)-Hydroxyhexanoyl-CoA <=> 3-Oxohexanoyl-CoA. (S)-Hydroxyhexanoyl-CoA + NAD+ <=> 3-Oxohexanoyl-CoA + NADH + H+ (R04748, EC 1.1.1.35). Catalysed by 3-hydroxyacyl-CoA dehydrogenase / enoyl-CoA hydratase / 3-hydroxybutyryl-CoA epimerase: fadJ; 3-hydroxyacyl-CoA dehydrogenase / enoyl-CoA hydratase / 3-hydroxybutyryl-CoA epimerase / enoyl-CoA isomerase: fadB.
(24) 3-Oxohexanoyl-CoA <=> Butanoyl-CoA + Acetyl-CoA. Acetyl-CoA + Butanoyl-CoA <=> CoA + 3-Oxohexanoyl-CoA (R01177, EC 2.3.1.16). Catalysed by acetyl-CoA acyltransferase: fadI, fadA.
(25) Butanoyl-CoA => Crotonoyl-CoA. Butanoyl-CoA + FAD <=> FADH2 + Crotonoyl-CoA (R01175, EC 1.3.99.-). Catalysed by acyl-CoA dehydrogenase: fadE.
(26) Crotonoyl-CoA <=> (S)-3-Hydroxybutanoyl-CoA. (S)-3-Hydroxybutanoyl-CoA <=> Crotonoyl-CoA + H2O (R03026, EC 4.2.1.17). Catalysed by 3-hydroxyacyl-CoA dehydrogenase / enoyl-CoA hydratase / 3-hydroxybutyryl-CoA epimerase: fadJ; 3-hydroxyacyl-CoA dehydrogenase / enoyl-CoA hydratase / 3-hydroxybutyryl-CoA epimerase / enoyl-CoA isomerase: fadB.
(27) (S)-3-Hydroxybutanoyl-CoA <=> Acetoacetyl-CoA. (S)-3-Hydroxybutanoyl-CoA + NAD+ <=> Acetoacetyl-CoA + NADH + H+ (R01975, EC 1.1.1.35). Catalysed by 3-hydroxyacyl-CoA dehydrogenase / enoyl-CoA hydratase / 3-hydroxybutyryl-CoA epimerase: fadJ; 3-hydroxyacyl-CoA dehydrogenase / enoyl-CoA hydratase / 3-hydroxybutyryl-CoA epimerase / enoyl-CoA isomerase: fadB.
(28) Acetoacetyl-CoA <=> Acetyl-CoA. 2 Acetyl-CoA <=> CoA + Acetoacetyl-CoA (R00238, EC 2.3.1.16). Catalysed by acetyl-CoA acyltransferase: fadI, fadA.

Further reactions
- Hexadecanoic acid <=> Palmitoyl-CoA. ATP + Hexadecanoic acid + CoA <=> AMP + Palmitoyl-CoA + Diphosphate (R01280, EC 6.2.1.3). Catalysed by long-chain-fatty-acid---CoA ligase: fadD (PAJ_1453), fadD (PAJ_1584).
- (S)-3-Hydroxybutanoyl-CoA <=> (R)-3-Hydroxybutanoyl-CoA (R03276, EC 5.1.2.3). Catalysed by 3-hydroxyacyl-CoA dehydrogenase / enoyl-CoA hydratase / 3-hydroxybutyryl-CoA epimerase: fadJ; 3-hydroxyacyl-CoA dehydrogenase / enoyl-CoA hydratase / 3-hydroxybutyryl-CoA epimerase / enoyl-CoA isomerase: fadB.
- Acyl-carrier protein + Long-chain fatty acid <=> Long-chain acyl-[acyl-carrier protein]. ATP + Long-chain fatty acid + Acyl-carrier protein <=> AMP + Diphosphate + Long-chain acyl-[acyl-carrier protein] (R01406, EC 6.2.1.20). Catalysed by acyl-[acyl-carrier-protein]-phospholipid O-acyltransferase / long-chain-fatty-acid--[acyl-carrier-protein] ligase: aas (PAJ_3631).
- cis,cis-3,6-Dodecadienoyl-CoA <=> trans,cis-Lauro-2,6-dienoyl-CoA (R04756, EC 5.3.3.8). Catalysed by 3-hydroxyacyl-CoA dehydrogenase / enoyl-CoA hydratase / 3-hydroxybutyryl-CoA epimerase / enoyl-CoA isomerase: fadB.
- Primary alcohol <=> Aldehyde. Primary alcohol + NAD+ <=> Aldehyde + NADH + H+ (R00623, EC 1.1.1.1). Catalysed by alcohol dehydrogenase: PAJ_1939, yphC (PAJ_2283); S-(hydroxymethyl)glutathione dehydrogenase / alcohol dehydrogenase: adhC (PAJ_1841); acetaldehyde dehydrogenase / alcohol dehydrogenase: adhE (PAJ_1411); alcohol dehydrogenase, propanol-preferring: adhP (PAJ_0311).
- Aldehyde <=> Fatty acid. Aldehyde + NAD+ + H2O <=> Fatty acid + NADH + H+ (R00631, EC 1.2.1.3). Catalysed by aldehyde dehydrogenase (NAD+): aldA (PAJ_1274), betB (PAJ_1717).

The pathway described above: Fatty acid degradation - Pantoea ananatis AJ13355
KEGG pathway paj00071
Class: Metabolism > Lipid metabolism

Modules complete in this genome
- beta-Oxidation, acyl-CoA synthesis (M00086)
- beta-Oxidation (M00087)
